A KEGG organism pathway
Organism: Rugosibacter aromaticivorans (Prokaryotes > Bacteria > Betaproteobacteria > Rugosibacter)
The steps and any description are KEGG's general ones. This genome's genes are matched to them by orthology.

[Reactions]
* Sulfate => Adenylyl sulfate. ATP + Sulfate <=> Diphosphate + Adenylyl sulfate (R00529, EC 2.7.7.4). Catalysed by sulfate adenylyltransferase subunit 1: PG1C_12425; sulfate adenylyltransferase subunit 2: PG1C_12420.
* Sulfite => Hydrogen sulfide. Hydrogen sulfide + 3 NADP+ + 3 H2O <=> Sulfite + 3 NADPH + 3 H+ (R00858, EC 1.8.1.2). Catalysed by sulfite reductase (NADPH) hemoprotein beta-component: PG1C_12405.
* Hydrogen sulfide => L-Cysteine. O-Acetyl-L-serine + Hydrogen sulfide <=> L-Cysteine + Acetate (R00897, EC 2.5.1.47). Catalysed by cysteine synthase: PG1C_11655.

The pathway described above: Sulfur cycle - Rugosibacter aromaticivorans
KEGG pathway rbu01320
Class: Pathway map

[Modules complete in this genome]
* Cysteine biosynthesis, serine => cysteine (M00021)
